One subsystem of 699037.5 (emmamglass/PATHGENN), a genome-scale metabolic model of Clostridioides difficile M68: 14 reactions and 14 genes.
The model file names no subsystems; reactions are grouped by the subsystem or pathway that their identifiers have in BiGG, VMH, KEGG or MetaCyc, so a group may be only a fragment of its pathway.
The model names genes by KEGG entries, such as cdc:CD196_1994. These are probably homologs, not this organism's own genes.

- 2-C-methyl-D-erythritol4-phosphate + NADP ⇌ 1-deoxy-D-xylulose5-phosphate + NADPH + H+ in the cytosol. 1-Deoxy-D-xylulose-5-phosphate isomeroreductase (EC 1.1.1.267), encoded by cdc:CD196_1994 or psim:KR76_10670.
- 2-C-methyl-D-erythritol4-phosphate + CTP → 4--cytidine5-diphospho-2-C-methyl-D-erythritol + PPi in the cytosol. CTP: 2-C-Methyl-D-erythritol 4-phosphate cytidylyltransferase (EC 2.7.7.60), no gene assigned.
- 4--cytidine5-diphospho-2-C-methyl-D-erythritol + ATP ⇌ ADP + H+ + 2-phospho-4--cytidine5-diphospho-2-C-methyl-D-erythritol in the cytosol. Cdp-Me Kinase (EC 2.7.1.148), encoded by cdf:CD630_35660.
- 2-phospho-4--cytidine5-diphospho-2-C-methyl-D-erythritol → 2-C-methyl-D-erythritol2-4-cyclodiphosphate + CMP in the cytosol. 2-Phospho-4-(Cytidine 5'-Diphospho)-2-C-Methyl-D-Erythritol Cmp-Lyase (Cyclizing) (EC 4.6.1.12), no gene assigned.
- CMP + 2-C-methyl-D-erythritol2-4-cyclodiphosphate → 2-phospho-4--cytidine5-diphospho-2-C-methyl-D-erythritol in the cytosol. 2-C-methyl-D-erythritol 2,4-cyclodiphosphate synthase (EC 4.6.1.12), encoded by cdf:CD630_00480.
- 2 Reducedferredoxin + 2 H+ + 2-C-methyl-D-erythritol2-4-cyclodiphosphate ⇌ 1-Hydroxy-2-methyl-2-butenyl 4-diphosphate + 2 Oxidizedferredoxin + H2O in the cytosol. (E)-4-hydroxy-3-methylbut-2-en-1-yl-diphosphate:oxidized ferredoxin (EC 1.17.7.1), encoded by cdf:CD630_21280.
- NADH + H+ + 1-Hydroxy-2-methyl-2-butenyl 4-diphosphate → DMAPP + H2O + NAD in the cytosol. (E)-4-hydroxy-3-methylbut-2-en-1-yl diphosphate reductase (EC 1.17.1.2), encoded by sth:STH1670 or cdf:CD630_18180 or tfr:BR63_04245.
- Isopentenyldiphosphate + DMAPP → PPi + H+ + Geranyldiphosphate in the cytosol. (2E,6E)-farnesyl diphosphate synthetase (EC 2.5.1.1), encoded by cdf:CD630_12050.
- Geranyldiphosphate + Isopentenyldiphosphate → PPi + H+ + Farnesyldiphosphate in the cytosol. (2E,6E)-farnesyl diphosphate synthase (EC 2.5.1.10), encoded by cdf:CD630_12050.
- Farnesyldiphosphate + 4 Isopentenyldiphosphate → all-trans-Heptaprenyl diphosphate + 4 PPi + 4 H+ in the cytosol. Heppp Synthase (EC 2.5.1.30), encoded by sth:STH903 or cdf:CD630_32720.
- Isopentenyldiphosphate + Farnesyldiphosphate → Geranylgeranyl diphosphate + PPi + H+ in the cytosol. Trans,Trans-Farnesyl-Diphosphate:Isopentenyl-Diphosphate Farnesyltranstransferase (EC 2.5.1.29), encoded by cdf:CD630_12050.
- Isopentenyldiphosphate ⇌ DMAPP in the cytosol. Isopentenylpyrophosphate Isomerase (EC 5.3.3.2), encoded by mcol:MCOLE_v1c04920.
- NADPH + H+ + 1-Hydroxy-2-methyl-2-butenyl 4-diphosphate → Isopentenyldiphosphate + H2O + NADP in the cytosol. (E)-4-hydroxy-3-methylbut-2-en-1-yl diphosphate reductase (EC 1.17.1.2), encoded by sth:STH1670 or cdf:CD630_18180 or tfr:BR63_04245.
- trans,trans,cis-Geranylgeranyl diphosphate + 7 Isopentenyldiphosphate → 7 PPi + 7 H+ + Bactoprenyl diphosphate in the cytosol. Di-Trans,Poly-Cis-Decaprenyl-Diphosphate:Isopentenyl-Diphosphate (EC 2.5.1.31), encoded by cdf:CD630_21360 or cdf:CD630_27620.

Genes: cdf:CD630_00480, cdf:CD630_21280, sth:STH1670, cdf:CD630_18180, tfr:BR63_04245, sth:STH903, cdf:CD630_32720, cdf:CD630_12050, cdf:CD630_21360, cdf:CD630_27620, cdc:CD196_1994, psim:KR76_10670, cdf:CD630_35660, mcol:MCOLE_v1c04920

Subsystem: Terpenoid backbone biosynthesis